Path2Models BMID000000142320: Fatty acid biosynthesis
Organism: Bdellovibrio bacteriovorus str. Tiberius
21 reactions and 13 genes.
The model assigns no subsystems; reactions are grouped by the KEGG pathway of their KEGG reaction, so a group may be only a fragment of its pathway. Arrows are two-way because the pipeline did not curate directions.

reaction | equation | compartment | EC | gene rule | PMID
R07763 | H(+) + 3-Oxostearoyl-[acp] + NADPH ⇌ 3-Hydroxyoctadecanoyl-[acp] + NADP(+) | intracellular | 1.1.1.100 | Bdt_0276 or Bdt_0396 or Bdt_0494 or Bdt_1981 | -
(3R)-3-Hydroxypalmitoyl-[acyl-carrier-protein]:NADP+ oxidoreductase | H(+) + 3-oxopalmitoyl-[acyl-carrier protein] + NADPH ⇌ (3R)-3-Hydroxypalmitoyl-[acyl-carrier protein] + NADP(+) | intracellular | 1.1.1.100, 2.3.1.85, 2.3.1.86 | Bdt_0276 or Bdt_0396 or Bdt_0494 or Bdt_1981 | -
(3R)-3-Hydroxytetradecanoyl-[acyl-carrier-protein]:NADP+ oxidoreductase | H(+) + 3-Oxotetradecanoyl-[acp] + NADPH ⇌ (3R)-3-Hydroxytetradecanoyl-[acyl-carrier protein] + NADP(+) | intracellular | 1.1.1.100, 2.3.1.85, 2.3.1.86 | Bdt_0276 or Bdt_0396 or Bdt_0494 or Bdt_1981 | -
(3R)-3-Hydroxydodecanoyl-[acyl-carrier-protein]:NADP+ oxidoreductase | H(+) + 3-Oxododecanoyl-[acp] + NADPH ⇌ (R)-3-Hydroxydodecanoyl-[acp] + NADP(+) | intracellular | 1.1.1.100, 2.3.1.85, 2.3.1.86 | Bdt_0276 or Bdt_0396 or Bdt_0494 or Bdt_1981 | -
(3R)-3-Hydroxydecanoyl-[acyl-carrier-protein]:NADP+ oxidoreductase | H(+) + 3-Oxodecanoyl-[acp] + NADPH ⇌ (3R)-3-Hydroxydecanoyl-[acyl-carrier protein] + NADP(+) | intracellular | 1.1.1.100, 2.3.1.85, 2.3.1.86 | Bdt_0276 or Bdt_0396 or Bdt_0494 or Bdt_1981 | -
(3R)-3-Hydroxyoctanoyl-[acyl-carrier-protein]:NADP+ oxidoreductase | H(+) + 3-Oxooctanoyl-[acp] + NADPH ⇌ (3R)-3-Hydroxyoctanoyl-[acyl-carrier protein] + NADP(+) | intracellular | 1.1.1.100, 2.3.1.85, 2.3.1.86 | Bdt_0276 or Bdt_0396 or Bdt_0494 or Bdt_1981 | -
(3R)-3-Hydroxyhexanoyl-[acyl-carrier-protein]:NADP+ oxidoreductase | H(+) + 3-Oxohexanoyl-[acp] + NADPH ⇌ (R)-3-Hydroxyhexanoyl-[acp] + NADP(+) | intracellular | 1.1.1.100, 2.3.1.85, 2.3.1.86 | Bdt_0276 or Bdt_0396 or Bdt_0494 or Bdt_1981 | -
(3R)-3-Hydroxybutanoyl-[acyl-carrier protein]:NADP+ oxidoreductase | H(+) + acetoacetyl-[acyl-carrier protein] + NADPH ⇌ NADP(+) + (3R)-3-Hydroxybutanoyl-[acyl-carrier protein] | intracellular | 1.1.1.100, 2.3.1.85, 2.3.1.86 | Bdt_0276 or Bdt_0396 or Bdt_0494 or Bdt_1981 | -
acetyl-CoA:[acyl-carrier-protein] S-acetyltransferase | CoA + acetyl-[acyl-carrier protein] ⇌ acetyl-CoA(4-) + holo-[acyl-carrier protein] | intracellular | 2.3.1.179, 2.3.1.180, 2.3.1.38, 2.3.1.41, 2.3.1.85, 2.3.1.86 | Bdt_0275 or Bdt_1983 | -
R07762 | CO(2) + 3-Oxostearoyl-[acp] + holo-[acyl-carrier protein] ⇌ carboxyacetyl-[acyl-carrier protein] + palmitoyl-[acyl-carrier protein] | intracellular | 2.3.1.179, 2.3.1.199, 2.3.1.41 | Bdt_1979 | -
Acyl-[acyl-carrier-protein]:malonyl-[acyl-carrier-protein] C-acyltransferase (decarboxylating) | acetyl-[acyl-carrier protein] + carboxyacetyl-[acyl-carrier protein] ⇌ acetoacetyl-[acyl-carrier protein] + CO(2) + holo-[acyl-carrier protein] | intracellular | 2.3.1.179, 2.3.1.180, 2.3.1.41, 2.3.1.85, 2.3.1.86 | Bdt_0275 or Bdt_1983 or Bdt_1979 | -
Tetradecanoyl-[acyl-carrier protein]:malonyl-[acyl-carrier-protein] C-acyltransferase (decarboxylating) | CO(2) + 3-oxopalmitoyl-[acyl-carrier protein] + holo-[acyl-carrier protein] ⇌ carboxyacetyl-[acyl-carrier protein] + myristoyl-[acyl-carrier protein] | intracellular | 2.3.1.179, 2.3.1.180, 2.3.1.41, 2.3.1.85, 2.3.1.86 | Bdt_1979 | -
dodecanoyl-[acyl-carrier-protein]:malonyl-[acyl-carrier-protein] C-acyltransferase (decarboxylating) | CO(2) + 3-Oxotetradecanoyl-[acp] + holo-[acyl-carrier protein] ⇌ carboxyacetyl-[acyl-carrier protein] + a dodecanoyl-[acp] | intracellular | 2.3.1.179, 2.3.1.180, 2.3.1.41, 2.3.1.85, 2.3.1.86 | Bdt_1979 | -
Decanoyl-[acyl-carrier protein]:malonyl-[acyl-carrier-protein] C-acyltransferase (decarboxylating) | CO(2) + 3-Oxododecanoyl-[acp] + holo-[acyl-carrier protein] ⇌ decanoyl-[acyl-carrier protein] + carboxyacetyl-[acyl-carrier protein] | intracellular | 2.3.1.179, 2.3.1.180, 2.3.1.41, 2.3.1.85, 2.3.1.86 | Bdt_1979 | -
Octanoyl-[acyl-carrier protein]:malonyl-[acyl-carrier-protein] C-acyltransferase (decarboxylating) | CO(2) + 3-Oxodecanoyl-[acp] + holo-[acyl-carrier protein] ⇌ carboxyacetyl-[acyl-carrier protein] + octanoyl-[acyl-carrier protein] | intracellular | 2.3.1.179, 2.3.1.180, 2.3.1.41, 2.3.1.85, 2.3.1.86 | Bdt_1979 | -
hexanoyl-[acyl-carrier protein]:malonyl-[acyl-carrier-protein] C-acyltransferase (decarboxylating) | CO(2) + 3-Oxooctanoyl-[acp] + holo-[acyl-carrier protein] ⇌ carboxyacetyl-[acyl-carrier protein] + Hexanoyl-[acp] | intracellular | 2.3.1.179, 2.3.1.180, 2.3.1.41, 2.3.1.85, 2.3.1.86 | Bdt_1979 | -
butyryl-[acyl-carrier protein]:malonyl-[acyl-carrier-protein] C-acyltransferase (decarboxylating) | CO(2) + 3-Oxohexanoyl-[acp] + holo-[acyl-carrier protein] ⇌ carboxyacetyl-[acyl-carrier protein] + Butyryl-[acp] | intracellular | 2.3.1.179, 2.3.1.180, 2.3.1.41, 2.3.1.85, 2.3.1.86 | Bdt_1979 | -
Malonyl-CoA:[acyl-carrier-protein] S-malonyltransferase | CoA + carboxyacetyl-[acyl-carrier protein] ⇌ malonyl-CoA(5-) + holo-[acyl-carrier protein] | intracellular | 2.3.1.0, 2.3.1.39, 2.3.1.85, 2.3.1.86 | Bdt_1982 or Bdt_3025 | -
Acetyl-CoA:carbon-dioxide ligase (ADP-forming) | H(+) + malonyl-CoA(5-) + ADP + phosphate ⇌ acetyl-CoA(4-) + ATP + bicarbonate | intracellular | 6.4.1.2 | Bdt_3728 | -
Palmitate:CoA ligase (AMP-forming) | diphosphate(3-) + AMP + palmitoyl-CoA ⇌ palmitate + CoA + ATP | intracellular | 6.2.1.12, 6.2.1.3 | Bdt_1780 or Bdt_3079 | -
Acyl-[acyl-carrier-protein],hydrogen-donor:oxygen oxidoreductase | Oleoyl-[acyl-carrier protein] + 2 H2O + an oxidized electron acceptor ⇌ Octadecanoyl-[acyl-carrier protein] + AH2 + dioxygen | intracellular | 1.14.19.2 | Bdt_2996 | -

Genes: Bdt_1979, Bdt_0276, Bdt_0396, Bdt_0494, Bdt_1981, Bdt_0275, Bdt_1983, Bdt_1982, Bdt_3025, Bdt_1780, Bdt_3079, Bdt_3728, Bdt_2996